poly(ribitol phosphate) wall teichoic acid biosynthesis II (S. aureus) in an organism or community that the file does not name
Subsystem of MGYG000308428.gff (ParkinsonLab/ChickenGIT_modeling), a genome-scale metabolic model of an organism or community that the file does not name. It holds 8 reactions and 4 genes.

reaction | equation | compartment | EC | gene rule | PMID
ATP phosphohydrolase (protein-secreting) | H2O + ATP → Phosphate + H+ + ADP | cytosol | 7.5.2.4, 3.6.3.40 | MGYG000308428_63_30677_29229 or MGYG000308428_8_53605_52901 | -
UDP-N-acetyl-D-glucosamine 2-epimerase | H2O + UDP-N-acetylglucosamine → UDP + N-Acetyl-D-mannosamine | cytosol | 5.1.3.14 | MGYG000308428_6_36329_37435 | -
UDP-N-acetyl-D-glucosamine 2-epimerase | UDP-N-acetylglucosamine ⇌ UDP-N-acetyl-D-mannosamine | cytosol | 5.1.3.14 | MGYG000308428_6_36329_37435 | -
N-acetyl-D-mannosamine N-acetylmannosaminohydrolase | H2O + UDP-N-acetyl-D-mannosamine → UDP + N-Acetyl-D-mannosamine | cytosol | 5.1.3.14 | MGYG000308428_6_36329_37435 | -
Teichoic acid (unsubstituted) export | Prenol-45n teichoic acid + Peptidoglycan polymer (n-1 subunits) ⇌ H+ + Undecaprenylphosphate + glycerol teichoic acid (n=45), linked, unsubstituted | cytosol | 7.5.2.4, 3.6.3.40 | MGYG000308428_8_53605_52901 | -
UDP-N-acetyl-D-glucosamine:undecaprenyl-phosphate N-acetyl-D-glucosamine phosphotransferase | UDP-N-acetylglucosamine + Undecaprenylphosphate ⇌ UMP + Undecaprenyl diphospho N-acetyl-glucosamine | cytosol | 2.7.8.33 | MGYG000308428_57_30695_29811 | -
Teichoic acid (glucose substituted) export | Peptidoglycan polymer (n-1 subunits) + Prenol-45n teichoic acid-glucose substituted ⇌ H+ + Undecaprenylphosphate + glycerol teichoic acid (n=45), linked, glucose substituted | cytosol | 7.5.2.4, 3.6.3.40 | MGYG000308428_8_53605_52901 | -
Teichoic acid (D-alanine substituted) export | Peptidoglycan polymer (n-1 subunits) + Prenol-45n teichoic acid-alanine substituted ⇌ H+ + Undecaprenylphosphate + glycerol teichoic acid (n=45), linked, D-ala substituted | cytosol | 7.5.2.4, 3.6.3.40 | MGYG000308428_8_53605_52901 | -

Genes: MGYG000308428_63_30677_29229, MGYG000308428_8_53605_52901, MGYG000308428_6_36329_37435, MGYG000308428_57_30695_29811